Organism: Bos taurus
Category: Metabolic
Propagated by homology from PW036405

Summary:
A triglyceride (TG, triacylglycerol, TAG, or triacylglyceride) is an ester derived from glycerol and three fatty acids. Triglycerides are the main constituents of body fat in humans and other animals, as well as vegetable fat. They are also present in the blood to enable the bidirectional transference of adipose fat and blood glucose from the liver, and are a major component of human skin oils (Wikipedia). De novo biosynthesis of triglycerides is also known as the phosphatidic acid pathway, and it is mainly associated with the liver and adipose tissue. All membrane-localized enzymes are coloured dark green in the image. First, dihydroxyacetone phosphate (or glycerone phosphate) from glycolysis is used by the cytosolic enzyme glycerol-3-phosphate dehydrogenase [NAD(+)] to synthesize sn-glycerol 3-phosphate. Second, the mitochondrial outer membrane enzyme glycerol-3-phosphate acyltransferase esterifies an acyl-group to the sn-1 position of sn-glycerol 3-phosphate to form 1-acyl-sn-glycerol 3-phosphate (lysophosphatidic acid or LPA). The next three steps are localized to the endoplasmic reticulum membrane. The enzyme 1-acyl-sn-glycerol-3-phosphate acyltransferase converts LPA into phosphatidic acid (1,2-diacyl-sn-glycerol 3-phosphate) by esterifying an acyl-group to the sn-2 position of the glycerol backbone. Next, magnesium-dependent phosphatidate phosphatase catalyzes the conversion of phosphatidic acid into diacylglycerol. Last, the enzyme diacylglycerol O-acyltransferase synthesizes triacylglycerol from diacylglycerol and a fatty acyl-CoA.

Proteins:
Glycerol-3-phosphate dehydrogenase [NAD(+)], cytoplasmic (GPD1, Q5EA88); Dihydroxyacetone phosphate acyltransferase (GNPAT, A4IF87); Lipin 1 (LPIN1, E1BPE8); Diacylglycerol O-acyltransferase 1 (DGAT1, Q8MK44); 1-acyl-sn-glycerol-3-phosphate acyltransferase alpha (AGPAT1, Q95JH2)

Metabolites:
Anteisoheptadecanoyl-CoA; Coenzyme A; DG(21:0/8:0/0:0); Dihydroxyacetone phosphate; Glycerol 3-phosphate; Heneicosanoyl-CoA; Hydrogen Ion; LPA(21:0/0:0); NAD; NADH; Octanoyl-CoA; PA(21:0/8:0); Phosphate; TG(21:0/8:0/a-17:0); Water

Reactions and transport:
1. NADH + Dihydroxyacetone phosphate + Hydrogen Ion => NAD + Glycerol 3-phosphate; enzyme: Glycerol-3-phosphate dehydrogenase [NAD(+)], cytoplasmic (GPD1)
2. Heneicosanoyl-CoA + Glycerol 3-phosphate => Coenzyme A + LPA(21:0/0:0); enzyme: Dihydroxyacetone phosphate acyltransferase (GNPAT)
3. Transport: LPA(21:0/0:0) [Mitochondrial Outer Membrane] => LPA(21:0/0:0) [Endoplasmic Reticulum Membrane]
4. LPA(21:0/0:0) + Octanoyl-CoA => Coenzyme A + PA(21:0/8:0); enzyme: 1-acyl-sn-glycerol-3-phosphate acyltransferase alpha (AGPAT1)
5. Water + PA(21:0/8:0) => DG(21:0/8:0/0:0) + Phosphate; enzyme: Lipin 1 (LPIN1)
6. Anteisoheptadecanoyl-CoA + DG(21:0/8:0/0:0) => Coenzyme A + TG(21:0/8:0/a-17:0); enzyme: Diacylglycerol O-acyltransferase 1 (DGAT1)

Linked pathways:
Glycolysis via Dihydroxyacetone phosphate

References:
PMID 8944226

Pathway: De Novo Triacylglycerol Biosynthesis TG(21:0/8:0/a-17:0) (SMP0109592, PW110635)